# Cardiolipin Biosynthesis CL(22:5(4Z,7Z,10Z,13Z,16Z)/14:0/20:4(5Z,8Z,11Z,14Z)/16:1(9Z)) (SMP0229672)

Organism: Homo sapiens
Category: Metabolite Pathway / Metabolic

## Reactions among these elements
1. Dihydroxyacetone phosphate + NADH => Glycerol 3-phosphate + NAD; catalysed by Glycerol-3-phosphate dehydrogenase [NAD(+)], cytoplasmic (GPD1)
2. Osbondoyl-CoA + Glycerol 3-phosphate => Coenzyme A + LysoPA(22:5(4Z,7Z,10Z,13Z,16Z)/0:0); catalysed by Glycerol-3-phosphate acyltransferase (GPAM)

## Proteins
Glycerol-3-phosphate dehydrogenase [NAD(+)], cytoplasmic (GPD1, P21695); 1-Acyl-sn-glycerol-3-phosphate acyltransferase epsilon (AGPAT5, Q9NUQ2); Phosphatidate cytidylyltransferase 2 (CDS2, O95674); CDP-diacylglycerol--glycerol-3-phosphate 3-phosphatidyltransferase, mitochondrial (PGS1, Q32NB8); Phosphatidylglycerophosphatase and protein-tyrosine phosphatase 1 (PTPMT1, Q8WUK0); Cardiolipin synthase (CRLS1, Q9UJA2); Glycerol-3-phosphate acyltransferase

## Genes in the diagram
GPAM

## Metabolites
CDP-DG(20:4(5Z,8Z,11Z,14Z)/16:1(9Z)); Coenzyme A; Cytidine monophosphate; Cytidine triphosphate; Dihydroxyacetone phosphate; Glycerol 3-phosphate; Hydrogen Ion; LysoPA(22:5(4Z,7Z,10Z,13Z,16Z)/0:0); NAD; NADH; Osbondoyl-CoA; PA(22:5(4Z,7Z,10Z,13Z,16Z)/14:0); PG(16:0/16:0); Phosphate; Pyrophosphate; Tetradecanoyl-CoA ; Water

## Summary
Cardiolipin (CL) is an important component of the inner mitochondrial membrane where it constitutes about 20% of the total lipid composition. It is essential for the optimal function of numerous enzymes that are involved in mitochondrial energy metabolism (Wikipedia). Cardiolipin biosynthesis occurs mainly in the mitochondria, but there also exists an alternative synthesis route for CDP-diacylglycerol that takes place in the endoplasmic reticulum. This second route may supplement this pathway. All membrane-localized enzymes are coloured dark green in the image. First, dihydroxyacetone phosphate (or glycerone phosphate) from glycolysis is used by the cytosolic enzyme glycerol-3-phosphate dehydrogenase [NAD(+)] to synthesize sn-glycerol 3-phosphate. Second, the mitochondrial outer membrane enzyme glycerol-3-phosphate acyltransferase esterifies an acyl-group to the sn-1 position of sn-glycerol 3-phosphate to form 1-acyl-sn-glycerol 3-phosphate (lysophosphatidic acid or LPA). Third, the enzyme 1-acyl-sn-glycerol-3-phosphate acyltransferase converts LPA into phosphatidic acid (PA or 1,2-diacyl-sn-glycerol 3-phosphate) by esterifying an acyl-group to the sn-2 position of the glycerol backbone. PA is then transferred to the inner mitochondrial membrane to continue cardiolipin synthesis. Fourth, magnesium-dependent phosphatidate cytidylyltransferase catalyzes the conversion of PA into CDP-diacylglycerol. Fifth, CDP-diacylglycerol--glycerol-3-phosphate 3-phosphatidyltransferase synthesizes phosphatidylglycerophosphate (PGP). Sixth, phosphatidylglycerophosphatase and protein-tyrosine phosphatase dephosphorylates PGP to form phosphatidylglycerol (PG). Last, cardiolipin synthase catalyzes the synthesis of cardiolipin by transferring a phosphatidyl group from a second CDP-diacylglycerol to PG. It requires a divalent metal cation cofactor.

## References
PMID 16678169, PMID 21173190, PMID 22409430, PMID 18238778, PMID 24549054, PMID 7772607, PMID 14702039, PMID 17974005